Cell Envelope Biosynthesis in an organism or community that the file does not name
Subsystem of SRR9275445.asm1 (Gibbons-Lab/2021_microbiome_course_data), a genome-scale metabolic model of an organism or community that the file does not name. It holds 49 reactions and 25 genes.
The model file names no subsystems; reactions are grouped by the subsystem or pathway that their identifiers have in BiGG, VMH, KEGG or MetaCyc, so a group may be only a fragment of its pathway.

reaction | equation | compartment | EC | gene rule | PMID
D-alanine-D-alanine ligase (reversible) | 2 D-Alanine + ATP <=> ADP + D-Alanyl-D-alanine + H+ + Phosphate | cytosol | 6.3.2.4 | k141_63_81 | -
UDP-N-acetylmuramoyl-L-alanyl-D-glutamyl-meso-2,6-diaminopimeloyl-D-alanyl-D-alanine synthetase | D-Alanyl-D-alanine + ATP + UDP-N-acetylmuramoyl-L-alanyl-D-gamma-glutamyl-meso-2,6-diaminopimelate => ADP + H+ + Phosphate + UDP-N-acetylmuramoyl-L-alanyl-D-glutamyl-meso-2,6-diaminopimeloyl-D-alanyl-D-alanine | cytosol | 6.3.2.10 | k141_42_29 | -
Phospho-N-acetylmuramoyl-pentapeptide-transferase (meso-2,6-diaminopimelate) | Undecaprenyl phosphate + UDP-N-acetylmuramoyl-L-alanyl-D-glutamyl-meso-2,6-diaminopimeloyl-D-alanyl-D-alanine => Undecaprenyl-diphospho-N-acetylmuramoyl-L-alanyl-D-glutamyl-meso-2,6-diaminopimeloyl-D-alanyl-D-alanine + UMP | cytosol | 2.7.8.13 | k141_42_30 | -
UDP-N-acetylglucosamine-N-acetylmuramyl-(pentapeptide)pyrophosphoryl-undecaprenol N-acetylglucosamine transferase | UDP-N-acetyl-D-glucosamine + Undecaprenyl-diphospho-N-acetylmuramoyl-L-alanyl-D-glutamyl-meso-2,6-diaminopimeloyl-D-alanyl-D-alanine => H+ + Undecaprenyl-diphospho-N-acetylmuramoyl-(N-acetylglucosamine)-L-ala-D-glu-meso-2,6-diaminopimeloyl-D-ala-D-ala + UDP | cytosol | 2.4.1.227 | k141_42_33 | -
Ethanolamine ammonia-lyase | Ethanolamine => Acetaldehyde + Ammonium | cytosol | 4.3.1.7 | - | -
Fatty-acid-CoA ligase (decanoate transport via vectoral Co-A coupling) | ATP [cytosol] + CoA [cytosol] + Decanoate (n-C10:0) [periplasm] + H+ [periplasm] => AMP [cytosol] + Decanoyl-CoA (n-C10:0CoA) [cytosol] + H+ [cytosol] + Diphosphate [cytosol] | several | - | k141_18_14 or k141_47_113 or k141_7_26 | -
Fatty-acid-CoA thioesterase (decanoate) | Decanoyl-CoA (n-C10:0CoA) + H2O => CoA + Decanoate (n-C10:0) + H+ | cytosol | 3.1.2.2 | k141_46_61 | -
Fatty-acid-CoA ligase (dodecanoate transport via vectoral Co-A coupling) | ATP [cytosol] + CoA [cytosol] + Dodecanoate (n-C12:0) [periplasm] + H+ [periplasm] => AMP [cytosol] + Dodecanoyl-CoA (n-C12:0CoA) [cytosol] + H+ [cytosol] + Diphosphate [cytosol] | several | - | k141_18_14 or k141_47_113 or k141_7_26 | -
Fatty-acid-CoA thioesterase (dodecanoate) | Dodecanoyl-CoA (n-C12:0CoA) + H2O => CoA + Dodecanoate (n-C12:0) + H+ | cytosol | 3.1.2.2 | k141_46_61 | -
Acyl-[acyl-carrier-protein] synthetase  (n-C12:0) | Acyl carrier protein + ATP + Dodecanoate (n-C12:0) => AMP + Dodecanoyl-ACP (n-C12:0ACP) + Diphosphate | cytosol | 6.2.1. | k141_63_160 | -
Fatty-acyl-ACP hydrolase | Dodecanoyl-ACP (n-C12:0ACP) + H2O => Acyl carrier protein + Dodecanoate (n-C12:0) + H+ | cytosol | 3.1.2.21 | k141_25_11 | -
Acyl-[acyl-carrier-protein] synthetase  (n-C14:1) | Acyl carrier protein + ATP + Tetradecenoate (n-C14:1) => AMP + Diphosphate + Cis-tetradec-7-enoyl-[acyl-carrier protein] (n-C14:1) | cytosol | 6.2.1.20 | k141_63_160 | -
Fatty-acyl-ACP hydrolase | H2O + Cis-tetradec-7-enoyl-[acyl-carrier protein] (n-C14:1) => Acyl carrier protein + H+ + Tetradecenoate (n-C14:1) | cytosol | 3.1.2.14 | k141_25_11 | -
Acyl-[acyl-carrier-protein] synthetase  (n-C16:1) | Acyl carrier protein + ATP + Hexadecenoate (n-C16:1) => AMP + Cis-hexadec-9-enoyl-[acyl-carrier protein] (n-C16:1) + Diphosphate | cytosol | - | k141_63_160 | -
Fatty-acyl-ACP hydrolase | H2O + Cis-hexadec-9-enoyl-[acyl-carrier protein] (n-C16:1) => Acyl carrier protein + H+ + Hexadecenoate (n-C16:1) | cytosol | 3.1.2.14 | k141_25_11 | -
Acyl-[acyl-carrier-protein] synthetase  (n-C8:0) | Acyl carrier protein + ATP + Octanoate (n-C8:0) => AMP + Octanoyl-ACP (n-C8:0ACP) + Diphosphate | cytosol | 6.2.1. | k141_63_160 | -
Fatty-acyl-ACP hydrolase | H2O + Octanoyl-ACP (n-C8:0ACP) => Acyl carrier protein + H+ + Octanoate (n-C8:0) | cytosol | 3.1.2.21 | - | -
Fatty-acid-CoA ligase (tetradecanoate transport via vectoral Co-A coupling) | ATP [cytosol] + CoA [cytosol] + H+ [periplasm] + Tetradecanoate (n-C14:0) [periplasm] => AMP [cytosol] + H+ [cytosol] + Diphosphate [cytosol] + Tetradecanoyl-CoA (n-C14:0CoA) [cytosol] | several | - | k141_18_14 or k141_47_113 or k141_7_26 | -
Fatty-acid-CoA thioesterase (tetradecanoate) | H2O + Tetradecanoyl-CoA (n-C14:0CoA) => CoA + H+ + Tetradecanoate (n-C14:0) | cytosol | 3.1.2.2 | k141_46_61 | -
Fatty-acid-CoA ligase (tetradecenoate transport via vectoral Co-A coupling) | ATP [cytosol] + CoA [cytosol] + H+ [periplasm] + Tetradecenoate (n-C14:1) [periplasm] => AMP [cytosol] + H+ [cytosol] + Diphosphate [cytosol] + Tetradecenoyl-CoA (n-C14:1CoA) [cytosol] | several | - | k141_18_14 or k141_47_113 or k141_7_26 | -
Fatty-acid-CoA thioesterase (tetradecenoate) | H2O + Tetradecenoyl-CoA (n-C14:1CoA) => CoA + H+ + Tetradecenoate (n-C14:1) | cytosol | - | k141_46_61 | -
Fatty-acid-CoA ligase (hexadecanoate transport via vectoral Co-A coupling) | ATP [cytosol] + CoA [cytosol] + H+ [periplasm] + Hexadecanoate (n-C16:0) [periplasm] => AMP [cytosol] + H+ [cytosol] + Palmitoyl-CoA (n-C16:0CoA) [cytosol] + Diphosphate [cytosol] | several | - | k141_18_14 or k141_47_113 or k141_7_26 | -
Fatty-acid-CoA thioesterase (hexadecanoate) | H2O + Palmitoyl-CoA (n-C16:0CoA) => CoA + H+ + Hexadecanoate (n-C16:0) | cytosol | 3.1.2.2, 3.1.2.22 | k141_46_61 | -
Fatty-acid-CoA ligase (hexadecenoate transport via vectoral Co-A coupling) | ATP [cytosol] + CoA [cytosol] + H+ [periplasm] + Hexadecenoate (n-C16:1) [periplasm] => AMP [cytosol] + H+ [cytosol] + Hexadecenoyl-CoA (n-C16:1CoA) [cytosol] + Diphosphate [cytosol] | several | - | k141_18_14 or k141_47_113 or k141_7_26 | -
Fatty-acid-CoA thioesterase (hexadecenoate) | H2O + Hexadecenoyl-CoA (n-C16:1CoA) => CoA + H+ + Hexadecenoate (n-C16:1) | cytosol | - | k141_46_61 | -
Fatty-acid-CoA ligase (octadecanoate transport via vectoral Co-A coupling) | ATP [cytosol] + CoA [cytosol] + H+ [periplasm] + Octadecanoate (n-C18:0) [periplasm] => AMP [cytosol] + H+ [cytosol] + Diphosphate [cytosol] + Stearoyl-CoA (n-C18:0CoA) [cytosol] | several | - | k141_18_14 or k141_47_113 or k141_7_26 | -
Fatty-acid-CoA thioesterase (octadecanoate) | H2O + Stearoyl-CoA (n-C18:0CoA) => CoA + H+ + Octadecanoate (n-C18:0) | cytosol | 3.1.2.2 | k141_46_61 | -
Fatty-acid-CoA ligase (octadecenoate transport via vectoral Co-A coupling) | ATP [cytosol] + CoA [cytosol] + H+ [periplasm] + Octadecenoate (n-C18:1) [periplasm] => AMP [cytosol] + H+ [cytosol] + Octadecenoyl-CoA (n-C18:1CoA) [cytosol] + Diphosphate [cytosol] | several | - | k141_18_14 or k141_47_113 or k141_7_26 | -
Fatty-acid-CoA thioesterase (octadecenoate) | H2O + Octadecenoyl-CoA (n-C18:1CoA) => CoA + H+ + Octadecenoate (n-C18:1) | cytosol | - | k141_46_61 | -
Fatty-acid-CoA ligase (hexanoate transport via vectoral Co-A coupling) | ATP [cytosol] + CoA [cytosol] + H+ [periplasm] + Hexanoate (n-C6:0) [periplasm] => AMP [cytosol] + H+ [cytosol] + Hexanoyl-CoA (n-C6:0CoA) [cytosol] + Diphosphate [cytosol] | several | - | k141_18_14 or k141_47_113 or k141_7_26 | -
Fatty-acid-CoA thioesterase (hexanoate) | H2O + Hexanoyl-CoA (n-C6:0CoA) => CoA + H+ + Hexanoate (n-C6:0) | cytosol | - | k141_46_61 | -
Fatty-acid-CoA ligase (octanoate transport via vectoral Co-A coupling) | ATP [cytosol] + CoA [cytosol] + H+ [periplasm] + Octanoate (n-C8:0) [periplasm] => AMP [cytosol] + H+ [cytosol] + Octanoyl-CoA (n-C8:0CoA) [cytosol] + Diphosphate [cytosol] | several | - | k141_18_14 or k141_47_113 or k141_7_26 | -
Fatty-acid-CoA thioesterase (octanoate) | H2O + Octanoyl-CoA (n-C8:0CoA) => CoA + H+ + Octanoate (n-C8:0) | cytosol | - | k141_46_61 | -
Glucosamine-1-phosphate N-acetyltransferase | Acetyl-CoA + D-Glucosamine 1-phosphate => N-Acetyl-D-glucosamine 1-phosphate + CoA + H+ | cytosol | 2.3.1.157, 2.3.1.4 | k141_48_40 | -
UDP-N-acetylglucosamine diphosphorylase | N-Acetyl-D-glucosamine 1-phosphate + H+ + UTP => Diphosphate + UDP-N-acetyl-D-glucosamine | cytosol | 2.7.7.23 | k141_48_40 | -
UDP-N-acetylglucosamine 1-carboxyvinyltransferase | Phosphoenolpyruvate + UDP-N-acetyl-D-glucosamine => Phosphate + UDP-N-acetyl-3-O-(1-carboxyvinyl)-D-glucosamine | cytosol | 2.5.1.7 | k141_34_26 | -
UDP-N-acetylenolpyruvoylglucosamine reductase | H+ + NADPH + UDP-N-acetyl-3-O-(1-carboxyvinyl)-D-glucosamine => NADP+ + UDP-N-acetylmuramate | cytosol | 1.3.1.98 | k141_15_120 | -
UDP-N-acetylmuramoyl-L-alanine synthetase | L-Alanine + ATP + UDP-N-acetylmuramate => ADP + H+ + Phosphate + UDP-N-acetylmuramoyl-L-alanine | cytosol | 6.3.2.8 | k141_42_34 | -
UDP-N-acetylmuramoyl-L-alanyl-D-glutamate synthetase | ATP + D-Glutamate + UDP-N-acetylmuramoyl-L-alanine => ADP + H+ + Phosphate + UDP-N-acetylmuramoyl-L-alanyl-D-glutamate | cytosol | 6.3.2.9 | k141_42_31 | -
UDP-N-acetylmuramoyl-L-alanyl-D-glutamyl-meso-2,6-diaminopimelate synthetase | Meso-2,6-Diaminoheptanedioate + ATP + UDP-N-acetylmuramoyl-L-alanyl-D-glutamate => ADP + H+ + Phosphate + UDP-N-acetylmuramoyl-L-alanyl-D-gamma-glutamyl-meso-2,6-diaminopimelate | cytosol | 6.3.2.13 | k141_42_29 or k141_42_31 or k141_42_74 | -
UTP-glucose-1-phosphate uridylyltransferase (irreversible) | D-Glucose 1-phosphate + H+ + UTP => Diphosphate + UDPglucose | cytosol | 2.7.7.64, 2.7.7.9 | k141_10_21 or k141_32_23 or k141_51_8 | -
Glutamine-fructose-6-phosphate transaminase | D-Fructose 6-phosphate + L-Glutamine => D-Glucosamine 6-phosphate + L-Glutamate | cytosol | 2.6.1.16 | k141_65_4 | -
Phosphoglucosamine mutase | D-Glucosamine 1-phosphate <=> D-Glucosamine 6-phosphate | cytosol | 5.4.2.10 | k141_65_16 | -
Glutamate racemase | D-Glutamate <=> L-Glutamate | cytosol | 5.1.1.3 | k141_16_52 | -
Mannose-1-phosphate guanylyltransferase (GDP) | GDP + H+ + D-Mannose 1-phosphate => GDP-D-mannose + Phosphate | cytosol | 2.7.7.22 | k141_32_23 or k141_47_105 | -
GDP-mannose mannosyl hydrolase | GDP-D-mannose + H2O => GDP + H+ + D-Mannose | cytosol | - | - | -
Myo-inositol 1-phosphatase | H2O + 1D-myo-Inositol 1-phosphate => Myo-Inositol + Phosphate | cytosol | 3.1.3.25 | k141_27_55 | -
Undecaprenyl-diphosphatase | H2O + Undecaprenyl diphosphate => H+ + Phosphate + Undecaprenyl phosphate | cytosol | - | k141_10_39 | -
Undecaprenyl-diphosphatase (periplasm) | H2O + Undecaprenyl diphosphate => H+ + Phosphate + Undecaprenyl phosphate | extracellular space | - | k141_10_39 | -